One subsystem of KBase model GCF_000062885.1, a genome-scale metabolic model of Saccharopolyspora erythraea NRRL 2338: 21 reactions and 25 genes.
The model file names no subsystems; reactions are grouped by the subsystem or pathway that their identifiers have in BiGG, VMH, KEGG or MetaCyc, so a group may be only a fragment of its pathway.

1. acetyl-CoA:L-serine O-acetyltransferase, EC 2.3.1.30
   Acetyl-CoA + L-Serine => CoA + O-Acetyl-L-serine  (cytosol)
   Genes: epsC

2. O3-acetyl-L-serine:hydrogen-sulfide 2-amino-2-carboxyethyltransferase, EC 2.5.1.47, 2.5.1.65
   H2S + O-Acetyl-L-serine => Acetate + L-Cysteine  (cytosol)
   Genes: (SACE_RS08495 and SACE_RS14035 and SACE_RS30405) or (SACE_RS05880 and cds1)

3. L-Cysteine hydrogen-sulfide-lyase (deaminating; pyruvate-forming), EC 4.1.99.1, 4.4.1.1, 4.4.1.28
   H2O + L-Cysteine => NH3 + Pyruvate + H+ + H2S  (cytosol)
   Genes: SACE_RS04405 and SACE_RS29440

4. O4-succinyl-L-homoserine:hydrogen sulfide S-(3-amino-3-carboxypropyl)transferase, EC 2.5.1.-, 2.5.1.48
   H2S + O-Succinyl-L-homoserine => Succinate + Homocysteine  (cytosol)
   Genes: SACE_RS16380

5. S-Adenosyl-L-methionine:L-homocysteine S-methyltransferase, EC 2.1.1.10
   S-Adenosyl-L-methionine + Homocysteine => S-Adenosyl-homocysteine + L-Methionine + H+  (cytosol)
   Genes: mmuM

6. S-Adenosyl-L-homocysteine hydrolase, EC 3.3.1.1
   H2O + S-Adenosyl-homocysteine <=> Homocysteine + Adenosine  (cytosol)
   Genes: ahcY and ahcY

7. 5-Methyltetrahydropteroyltri-L-glutamate:L-homocysteine S-methyltransferase, EC 2.1.1.14
   Homocysteine + 5-Methyltetrahydropteroyltri-L-glutamate <=> L-Methionine + Tetrahydropteroyltri-L-glutamate  (cytosol)
   Genes: metE and metE

8. ATP:L-methionine S-adenosyltransferase, EC 2.5.1.6
   H2O + ATP + L-Methionine => Phosphate + PPi + S-Adenosyl-L-methionine + H+  (cytosol)
   Genes: metK and metK

9. S-adenosyl-L-methionine carboxy-lyase [(5-deoxy-5-adenosyl)(3-aminopropyl)methylsulfonium-forming], EC 4.1.1.50
   S-Adenosyl-L-methionine + H+ => CO2 + S-Adenosylmethioninamine  (cytosol)
   Genes: speD and speD

10. S-Adenosylmethioninamine:putrescine 3-aminopropyltransferase, EC 2.5.1.16
   Putrescine + S-Adenosylmethioninamine => H+ + 5-Methylthioadenosine + Spermidine  (cytosol)
   Genes: SACE_RS16175 and SACE_RS06190 and SACE_RS12955 and SACE_RS02245

11. S-methyl-5'-thioadenosine:phosphate S-methyl-5-thio-alpha-D-ribosyl-transferase, EC 2.4.2.28
   Phosphate + 5-Methylthioadenosine => Adenine + methylthioribose-1-phosphate  (cytosol)

12. 5-Methylthio-5-deoxy-D-ribose-1-phosphate ketol-isomerase, EC 5.3.1.23
   methylthioribose-1-phosphate <=> methylthioribulose-1-phosphate  (cytosol)
   Genes: SACE_RS17495

13. S-Methyl-5-thio-D-ribulose-1-phosphate hydro-lyase, EC 4.2.1.109
   methylthioribulose-1-phosphate => H2O + 2,3-diketo5-methylthio-1-phosphopentane  (cytosol)
   Genes: mtnB

14. 2,3-diketo-5-methylthiopentyl-1-phosphate keto---enol-isomerase, EC 3.1.3.77, 5.3.2.5
   2,3-diketo5-methylthio-1-phosphopentane <=> 2-Hydroxy-3-keto-5-methylthiopentenyl-1-phosphate  (cytosol)
   Genes: mtnC

15. 2-hydroxy-5-(methylthio)-3-oxopent-1-enyl phosphate phosphohydrolase, EC 3.1.3.77, 3.1.3.87
   H2O + 2-Hydroxy-3-keto-5-methylthiopentenyl-1-phosphate => Phosphate + 1,2-dihydroxy-3-keto-5-methylthiopentene  (cytosol)
   Genes: mtnC

16. 1,2-dihydroxy-5-(methylthio)pent-1-en-3-one:oxygen oxidoreductase (formate-forming), EC 1.13.11.54
   O2 + 1,2-dihydroxy-3-keto-5-methylthiopentene => Formate + 2 H+ + 4-methylthio 2-oxobutyrate  (cytosol)
   Genes: SACE_RS17480

17. 2-keto-4-methylthiobutyrate transamination, EC 2.6.1.5, 2.6.1.57
   L-Glutamate + 4-methylthio 2-oxobutyrate <=> 2-Oxoglutarate + L-Methionine  (cytosol)
   Genes: SACE_RS33725

18. L-methionine:oxidized-thioredoxin S-oxidoreductase, EC 1.8.4.13, 1.8.4.14
   H2O + L-Methionine + trdox <=> L-Methionine S-oxide + trdrd  (cytosol)
   Genes: msrA

19. O-acetyl-L-homoserine acetate-lyase (L-homocysteine forming)
   H2S2O3 + O-Acetyl-L-homoserine + trdrd => Acetate + H+ + Sulfite + Homocysteine + trdox  (cytosol)
   Genes: SACE_RS16380

20. 5-Methyltetrahydrofolate:L-homocysteine S-methyltransferase, EC 2.1.1.13
   Homocysteine + 5-Methyltetrahydrofolate <=> L-Methionine + Tetrahydrofolate  (cytosol)
   Genes: metH

21. O-acetyl-L-homoserine:hydrogen sulfide S-(3-amino-3-carboxypropyl)transferase, EC 2.5.1.49, 4.2.99.10
   H2S + O-Acetyl-L-homoserine => Acetate + Homocysteine  (cytosol)
   Genes: SACE_RS16380

Genes: epsC, mmuM, SACE_RS08495, SACE_RS14035, SACE_RS30405, SACE_RS05880, cds1, mtnB, SACE_RS17495, SACE_RS16380, metE, SACE_RS04405, SACE_RS29440, metK, msrA, SACE_RS33725, SACE_RS17480, metH, SACE_RS16175, SACE_RS06190, SACE_RS12955, SACE_RS02245, ahcY, mtnC, speD

Subsystem: Cysteine and methionine metabolism